Protein kinase C, gamma variant (UniProt Q59EZ0, HMDBP10940) (part 2 of 2)

Organism: Homo sapiens

Associated metabolites
DG(22:0/22:0/0:0); DG(22:0/22:1(13Z)/0:0); DG(22:0/22:2(13Z,16Z)/0:0); DG(22:0/22:4(7Z,10Z,13Z,16Z)/0:0); DG(22:0/22:5(4Z,7Z,10Z,13Z,16Z)/0:0); DG(22:0/22:5(7Z,10Z,13Z,16Z,19Z)/0:0); DG(22:0/22:6(4Z,7Z,10Z,13Z,16Z,19Z)/0:0); DG(22:0/24:0/0:0); DG(22:0/24:1(15Z)/0:0); DG(22:1(13Z)/14:0/0:0); DG(22:1(13Z)/14:1(9Z)/0:0); DG(22:1(13Z)/15:0/0:0); DG(22:1(13Z)/16:0/0:0); DG(22:1(13Z)/16:1(9Z)/0:0); DG(22:1(13Z)/18:0/0:0); DG(22:1(13Z)/18:1(11Z)/0:0); DG(22:1(13Z)/18:1(9Z)/0:0); DG(22:1(13Z)/18:2(9Z,12Z)/0:0); DG(22:1(13Z)/18:3(6Z,9Z,12Z)/0:0); DG(22:1(13Z)/18:3(9Z,12Z,15Z)/0:0); DG(22:1(13Z)/18:4(6Z,9Z,12Z,15Z)/0:0); DG(22:1(13Z)/20:0/0:0); DG(22:1(13Z)/20:1(11Z)/0:0); DG(22:1(13Z)/20:2(11Z,14Z)/0:0); DG(22:1(13Z)/20:3(5Z,8Z,11Z)/0:0); DG(22:1(13Z)/20:3(8Z,11Z,14Z)/0:0); DG(22:1(13Z)/20:4(5Z,8Z,11Z,14Z)/0:0); DG(22:1(13Z)/20:4(8Z,11Z,14Z,17Z)/0:0); DG(22:1(13Z)/20:5(5Z,8Z,11Z,14Z,17Z)/0:0); DG(22:1(13Z)/22:0/0:0); DG(22:1(13Z)/22:1(13Z)/0:0); DG(22:1(13Z)/22:2(13Z,16Z)/0:0); DG(22:1(13Z)/22:4(7Z,10Z,13Z,16Z)/0:0); DG(22:1(13Z)/22:5(4Z,7Z,10Z,13Z,16Z)/0:0); DG(22:1(13Z)/22:5(7Z,10Z,13Z,16Z,19Z)/0:0); DG(22:1(13Z)/22:6(4Z,7Z,10Z,13Z,16Z,19Z)/0:0); DG(22:1(13Z)/24:0/0:0); DG(22:1(13Z)/24:1(15Z)/0:0); DG(22:2(13Z,16Z)/14:0/0:0); DG(22:2(13Z,16Z)/14:1(9Z)/0:0); DG(22:2(13Z,16Z)/15:0/0:0); DG(22:2(13Z,16Z)/16:0/0:0); DG(22:2(13Z,16Z)/16:1(9Z)/0:0); DG(22:2(13Z,16Z)/18:0/0:0); DG(22:2(13Z,16Z)/18:1(11Z)/0:0); DG(22:2(13Z,16Z)/18:1(9Z)/0:0); DG(22:2(13Z,16Z)/18:2(9Z,12Z)/0:0); DG(22:2(13Z,16Z)/18:3(6Z,9Z,12Z)/0:0); DG(22:2(13Z,16Z)/18:3(9Z,12Z,15Z)/0:0); DG(22:2(13Z,16Z)/18:4(6Z,9Z,12Z,15Z)/0:0); DG(22:2(13Z,16Z)/20:0/0:0); DG(22:2(13Z,16Z)/20:1(11Z)/0:0); DG(22:2(13Z,16Z)/20:2(11Z,14Z)/0:0); DG(22:2(13Z,16Z)/20:3(5Z,8Z,11Z)/0:0); DG(22:2(13Z,16Z)/20:3(8Z,11Z,14Z)/0:0); DG(22:2(13Z,16Z)/20:4(5Z,8Z,11Z,14Z)/0:0); DG(22:2(13Z,16Z)/20:4(8Z,11Z,14Z,17Z)/0:0); DG(22:2(13Z,16Z)/20:5(5Z,8Z,11Z,14Z,17Z)/0:0); DG(22:2(13Z,16Z)/22:0/0:0); DG(22:2(13Z,16Z)/22:1(13Z)/0:0); DG(22:2(13Z,16Z)/22:2(13Z,16Z)/0:0); DG(22:2(13Z,16Z)/22:4(7Z,10Z,13Z,16Z)/0:0); DG(22:2(13Z,16Z)/22:5(4Z,7Z,10Z,13Z,16Z)/0:0); DG(22:2(13Z,16Z)/22:5(7Z,10Z,13Z,16Z,19Z)/0:0); DG(22:2(13Z,16Z)/22:6(4Z,7Z,10Z,13Z,16Z,19Z)/0:0); DG(22:2(13Z,16Z)/24:0/0:0); DG(22:2(13Z,16Z)/24:1(15Z)/0:0); DG(22:4(7Z,10Z,13Z,16Z)/14:0/0:0); DG(22:4(7Z,10Z,13Z,16Z)/14:1(9Z)/0:0); DG(22:4(7Z,10Z,13Z,16Z)/15:0/0:0); DG(22:4(7Z,10Z,13Z,16Z)/16:0/0:0); DG(22:4(7Z,10Z,13Z,16Z)/16:1(9Z)/0:0); DG(22:4(7Z,10Z,13Z,16Z)/18:0/0:0); DG(22:4(7Z,10Z,13Z,16Z)/18:1(11Z)/0:0); DG(22:4(7Z,10Z,13Z,16Z)/18:1(9Z)/0:0); DG(22:4(7Z,10Z,13Z,16Z)/18:2(9Z,12Z)/0:0); DG(22:4(7Z,10Z,13Z,16Z)/18:3(6Z,9Z,12Z)/0:0); DG(22:4(7Z,10Z,13Z,16Z)/18:3(9Z,12Z,15Z)/0:0); DG(22:4(7Z,10Z,13Z,16Z)/18:4(6Z,9Z,12Z,15Z)/0:0); DG(22:4(7Z,10Z,13Z,16Z)/20:0/0:0); DG(22:4(7Z,10Z,13Z,16Z)/20:1(11Z)/0:0); DG(22:4(7Z,10Z,13Z,16Z)/20:2(11Z,14Z)/0:0); DG(22:4(7Z,10Z,13Z,16Z)/20:3(5Z,8Z,11Z)/0:0); DG(22:4(7Z,10Z,13Z,16Z)/20:3(8Z,11Z,14Z)/0:0); DG(22:4(7Z,10Z,13Z,16Z)/20:4(5Z,8Z,11Z,14Z)/0:0); DG(22:4(7Z,10Z,13Z,16Z)/20:4(8Z,11Z,14Z,17Z)/0:0); DG(22:4(7Z,10Z,13Z,16Z)/20:5(5Z,8Z,11Z,14Z,17Z)/0:0); DG(22:4(7Z,10Z,13Z,16Z)/22:0/0:0); DG(22:4(7Z,10Z,13Z,16Z)/22:1(13Z)/0:0); DG(22:4(7Z,10Z,13Z,16Z)/22:2(13Z,16Z)/0:0); DG(22:4(7Z,10Z,13Z,16Z)/22:4(7Z,10Z,13Z,16Z)/0:0); DG(22:4(7Z,10Z,13Z,16Z)/22:5(4Z,7Z,10Z,13Z,16Z)/0:0); DG(22:4(7Z,10Z,13Z,16Z)/22:5(7Z,10Z,13Z,16Z,19Z)/0:0); DG(22:4(7Z,10Z,13Z,16Z)/22:6(4Z,7Z,10Z,13Z,16Z,19Z)/0:0); DG(22:4(7Z,10Z,13Z,16Z)/24:0/0:0); DG(22:4(7Z,10Z,13Z,16Z)/24:1(15Z)/0:0); DG(22:5(4Z,7Z,10Z,13Z,16Z)/14:0/0:0); DG(22:5(4Z,7Z,10Z,13Z,16Z)/14:1(9Z)/0:0); DG(22:5(4Z,7Z,10Z,13Z,16Z)/15:0/0:0); DG(22:5(4Z,7Z,10Z,13Z,16Z)/16:0/0:0); DG(22:5(4Z,7Z,10Z,13Z,16Z)/16:1(9Z)/0:0); DG(22:5(4Z,7Z,10Z,13Z,16Z)/18:0/0:0); DG(22:5(4Z,7Z,10Z,13Z,16Z)/18:1(11Z)/0:0); DG(22:5(4Z,7Z,10Z,13Z,16Z)/18:1(9Z)/0:0); DG(22:5(4Z,7Z,10Z,13Z,16Z)/18:2(9Z,12Z)/0:0); DG(22:5(4Z,7Z,10Z,13Z,16Z)/18:3(6Z,9Z,12Z)/0:0); DG(22:5(4Z,7Z,10Z,13Z,16Z)/18:3(9Z,12Z,15Z)/0:0); DG(22:5(4Z,7Z,10Z,13Z,16Z)/18:4(6Z,9Z,12Z,15Z)/0:0); DG(22:5(4Z,7Z,10Z,13Z,16Z)/20:0/0:0); DG(22:5(4Z,7Z,10Z,13Z,16Z)/20:1(11Z)/0:0); DG(22:5(4Z,7Z,10Z,13Z,16Z)/20:2(11Z,14Z)/0:0); DG(22:5(4Z,7Z,10Z,13Z,16Z)/20:3(5Z,8Z,11Z)/0:0); DG(22:5(4Z,7Z,10Z,13Z,16Z)/20:3(8Z,11Z,14Z)/0:0); DG(22:5(4Z,7Z,10Z,13Z,16Z)/20:4(5Z,8Z,11Z,14Z)/0:0); DG(22:5(4Z,7Z,10Z,13Z,16Z)/20:4(8Z,11Z,14Z,17Z)/0:0); DG(22:5(4Z,7Z,10Z,13Z,16Z)/20:5(5Z,8Z,11Z,14Z,17Z)/0:0); DG(22:5(4Z,7Z,10Z,13Z,16Z)/22:0/0:0); DG(22:5(4Z,7Z,10Z,13Z,16Z)/22:1(13Z)/0:0); DG(22:5(4Z,7Z,10Z,13Z,16Z)/22:2(13Z,16Z)/0:0); DG(22:5(4Z,7Z,10Z,13Z,16Z)/22:4(7Z,10Z,13Z,16Z)/0:0); DG(22:5(4Z,7Z,10Z,13Z,16Z)/22:5(4Z,7Z,10Z,13Z,16Z)/0:0); DG(22:5(4Z,7Z,10Z,13Z,16Z)/22:5(7Z,10Z,13Z,16Z,19Z)/0:0); DG(22:5(4Z,7Z,10Z,13Z,16Z)/22:6(4Z,7Z,10Z,13Z,16Z,19Z)/0:0); DG(22:5(4Z,7Z,10Z,13Z,16Z)/24:0/0:0); DG(22:5(4Z,7Z,10Z,13Z,16Z)/24:1(15Z)/0:0); DG(22:5(7Z,10Z,13Z,16Z,19Z)/14:0/0:0); DG(22:5(7Z,10Z,13Z,16Z,19Z)/14:1(9Z)/0:0); DG(22:5(7Z,10Z,13Z,16Z,19Z)/15:0/0:0); DG(22:5(7Z,10Z,13Z,16Z,19Z)/16:0/0:0); DG(22:5(7Z,10Z,13Z,16Z,19Z)/16:1(9Z)/0:0); DG(22:5(7Z,10Z,13Z,16Z,19Z)/18:0/0:0); DG(22:5(7Z,10Z,13Z,16Z,19Z)/18:1(11Z)/0:0); DG(22:5(7Z,10Z,13Z,16Z,19Z)/18:1(9Z)/0:0); DG(22:5(7Z,10Z,13Z,16Z,19Z)/18:2(9Z,12Z)/0:0); DG(22:5(7Z,10Z,13Z,16Z,19Z)/18:3(6Z,9Z,12Z)/0:0); DG(22:5(7Z,10Z,13Z,16Z,19Z)/18:3(9Z,12Z,15Z)/0:0); DG(22:5(7Z,10Z,13Z,16Z,19Z)/18:4(6Z,9Z,12Z,15Z)/0:0); DG(22:5(7Z,10Z,13Z,16Z,19Z)/20:0/0:0); DG(22:5(7Z,10Z,13Z,16Z,19Z)/20:1(11Z)/0:0); DG(22:5(7Z,10Z,13Z,16Z,19Z)/20:2(11Z,14Z)/0:0); DG(22:5(7Z,10Z,13Z,16Z,19Z)/20:3(5Z,8Z,11Z)/0:0); DG(22:5(7Z,10Z,13Z,16Z,19Z)/20:3(8Z,11Z,14Z)/0:0); DG(22:5(7Z,10Z,13Z,16Z,19Z)/20:4(5Z,8Z,11Z,14Z)/0:0); DG(22:5(7Z,10Z,13Z,16Z,19Z)/20:4(8Z,11Z,14Z,17Z)/0:0); DG(22:5(7Z,10Z,13Z,16Z,19Z)/20:5(5Z,8Z,11Z,14Z,17Z)/0:0); DG(22:5(7Z,10Z,13Z,16Z,19Z)/22:0/0:0); DG(22:5(7Z,10Z,13Z,16Z,19Z)/22:1(13Z)/0:0); DG(22:5(7Z,10Z,13Z,16Z,19Z)/22:2(13Z,16Z)/0:0); DG(22:5(7Z,10Z,13Z,16Z,19Z)/22:4(7Z,10Z,13Z,16Z)/0:0); DG(22:5(7Z,10Z,13Z,16Z,19Z)/22:5(4Z,7Z,10Z,13Z,16Z)/0:0); DG(22:5(7Z,10Z,13Z,16Z,19Z)/22:5(7Z,10Z,13Z,16Z,19Z)/0:0); DG(22:5(7Z,10Z,13Z,16Z,19Z)/22:6(4Z,7Z,10Z,13Z,16Z,19Z)/0:0); DG(22:5(7Z,10Z,13Z,16Z,19Z)/24:0/0:0); DG(22:5(7Z,10Z,13Z,16Z,19Z)/24:1(15Z)/0:0); DG(22:6(4Z,7Z,10Z,13Z,16Z,19Z)/14:0/0:0); DG(22:6(4Z,7Z,10Z,13Z,16Z,19Z)/14:1(9Z)/0:0); DG(22:6(4Z,7Z,10Z,13Z,16Z,19Z)/15:0/0:0); DG(22:6(4Z,7Z,10Z,13Z,16Z,19Z)/16:0/0:0); DG(22:6(4Z,7Z,10Z,13Z,16Z,19Z)/16:1(9Z)/0:0); DG(22:6(4Z,7Z,10Z,13Z,16Z,19Z)/18:0/0:0); DG(22:6(4Z,7Z,10Z,13Z,16Z,19Z)/18:1(11Z)/0:0); DG(22:6(4Z,7Z,10Z,13Z,16Z,19Z)/18:1(9Z)/0:0); DG(22:6(4Z,7Z,10Z,13Z,16Z,19Z)/18:2(9Z,12Z)/0:0); DG(22:6(4Z,7Z,10Z,13Z,16Z,19Z)/18:3(6Z,9Z,12Z)/0:0); DG(22:6(4Z,7Z,10Z,13Z,16Z,19Z)/18:3(9Z,12Z,15Z)/0:0); DG(22:6(4Z,7Z,10Z,13Z,16Z,19Z)/18:4(6Z,9Z,12Z,15Z)/0:0); DG(22:6(4Z,7Z,10Z,13Z,16Z,19Z)/20:0/0:0); DG(22:6(4Z,7Z,10Z,13Z,16Z,19Z)/20:1(11Z)/0:0); DG(22:6(4Z,7Z,10Z,13Z,16Z,19Z)/20:2(11Z,14Z)/0:0); DG(22:6(4Z,7Z,10Z,13Z,16Z,19Z)/20:3(5Z,8Z,11Z)/0:0); DG(22:6(4Z,7Z,10Z,13Z,16Z,19Z)/20:3(8Z,11Z,14Z)/0:0); DG(22:6(4Z,7Z,10Z,13Z,16Z,19Z)/20:4(5Z,8Z,11Z,14Z)/0:0); DG(22:6(4Z,7Z,10Z,13Z,16Z,19Z)/20:4(8Z,11Z,14Z,17Z)/0:0); DG(22:6(4Z,7Z,10Z,13Z,16Z,19Z)/20:5(5Z,8Z,11Z,14Z,17Z)/0:0); DG(22:6(4Z,7Z,10Z,13Z,16Z,19Z)/22:0/0:0); DG(22:6(4Z,7Z,10Z,13Z,16Z,19Z)/22:1(13Z)/0:0); DG(22:6(4Z,7Z,10Z,13Z,16Z,19Z)/22:2(13Z,16Z)/0:0); DG(22:6(4Z,7Z,10Z,13Z,16Z,19Z)/22:4(7Z,10Z,13Z,16Z)/0:0); DG(22:6(4Z,7Z,10Z,13Z,16Z,19Z)/22:5(4Z,7Z,10Z,13Z,16Z)/0:0); DG(22:6(4Z,7Z,10Z,13Z,16Z,19Z)/22:5(7Z,10Z,13Z,16Z,19Z)/0:0); DG(22:6(4Z,7Z,10Z,13Z,16Z,19Z)/22:6(4Z,7Z,10Z,13Z,16Z,19Z)/0:0); DG(22:6(4Z,7Z,10Z,13Z,16Z,19Z)/24:0/0:0); DG(22:6(4Z,7Z,10Z,13Z,16Z,19Z)/24:1(15Z)/0:0); DG(24:0/14:0/0:0); DG(24:0/14:1(9Z)/0:0); DG(24:0/15:0/0:0); DG(24:0/16:0/0:0); DG(24:0/16:1(9Z)/0:0); DG(24:0/18:0/0:0); DG(24:0/18:1(11Z)/0:0); DG(24:0/18:1(9Z)/0:0); DG(24:0/18:2(9Z,12Z)/0:0); DG(24:0/18:3(6Z,9Z,12Z)/0:0); DG(24:0/18:3(9Z,12Z,15Z)/0:0); DG(24:0/18:4(6Z,9Z,12Z,15Z)/0:0); DG(24:0/20:0/0:0); DG(24:0/20:1(11Z)/0:0); DG(24:0/20:2(11Z,14Z)/0:0); DG(24:0/20:3(5Z,8Z,11Z)/0:0); DG(24:0/20:3(8Z,11Z,14Z)/0:0); DG(24:0/20:4(5Z,8Z,11Z,14Z)/0:0); DG(24:0/20:4(8Z,11Z,14Z,17Z)/0:0); DG(24:0/20:5(5Z,8Z,11Z,14Z,17Z)/0:0); DG(24:0/22:0/0:0); DG(24:0/22:1(13Z)/0:0); DG(24:0/22:2(13Z,16Z)/0:0); DG(24:0/22:4(7Z,10Z,13Z,16Z)/0:0); DG(24:0/22:5(4Z,7Z,10Z,13Z,16Z)/0:0); DG(24:0/22:5(7Z,10Z,13Z,16Z,19Z)/0:0); DG(24:0/22:6(4Z,7Z,10Z,13Z,16Z,19Z)/0:0); DG(24:0/24:0/0:0); DG(24:0/24:1(15Z)/0:0); DG(24:1(15Z)/14:0/0:0); DG(24:1(15Z)/14:1(9Z)/0:0); DG(24:1(15Z)/15:0/0:0); DG(24:1(15Z)/16:0/0:0); DG(24:1(15Z)/16:1(9Z)/0:0); DG(24:1(15Z)/18:0/0:0); DG(24:1(15Z)/18:1(11Z)/0:0); DG(24:1(15Z)/18:1(9Z)/0:0); DG(24:1(15Z)/18:2(9Z,12Z)/0:0); DG(24:1(15Z)/18:3(6Z,9Z,12Z)/0:0); DG(24:1(15Z)/18:3(9Z,12Z,15Z)/0:0); DG(24:1(15Z)/18:4(6Z,9Z,12Z,15Z)/0:0); DG(24:1(15Z)/20:0/0:0); DG(24:1(15Z)/20:1(11Z)/0:0); DG(24:1(15Z)/20:2(11Z,14Z)/0:0); DG(24:1(15Z)/20:3(5Z,8Z,11Z)/0:0); DG(24:1(15Z)/20:3(8Z,11Z,14Z)/0:0); DG(24:1(15Z)/20:4(5Z,8Z,11Z,14Z)/0:0); DG(24:1(15Z)/20:4(8Z,11Z,14Z,17Z)/0:0); DG(24:1(15Z)/20:5(5Z,8Z,11Z,14Z,17Z)/0:0); DG(24:1(15Z)/22:0/0:0); DG(24:1(15Z)/22:1(13Z)/0:0); DG(24:1(15Z)/22:2(13Z,16Z)/0:0); DG(24:1(15Z)/22:4(7Z,10Z,13Z,16Z)/0:0); DG(24:1(15Z)/22:5(4Z,7Z,10Z,13Z,16Z)/0:0); DG(24:1(15Z)/22:5(7Z,10Z,13Z,16Z,19Z)/0:0); DG(24:1(15Z)/22:6(4Z,7Z,10Z,13Z,16Z,19Z)/0:0); DG(24:1(15Z)/24:0/0:0); DG(24:1(15Z)/24:1(15Z)/0:0); DG(O-16:0/18:0/0:0); DG(O-18:0/2:0/0:0); DG(14:0/0:0/14:0); DG(14:0/0:0/15:0); DG(14:0/0:0/16:0); DG(14:0/0:0/18:0); DG(14:0/0:0/20:0); DG(14:0/0:0/22:0); DG(14:0/0:0/24:0); DG(14:0/0:0/14:1n5); DG(14:0/0:0/16:1n7); DG(14:0/0:0/18:1n7); DG(14:0/0:0/18:1n9); DG(14:0/0:0/20:1n9); DG(14:0/0:0/20:3n9); DG(14:0/0:0/22:1n9); DG(14:0/0:0/24:1n9); DG(14:0/0:0/18:2n6); DG(14:0/0:0/18:3n6); DG(14:0/0:0/20:2n6); DG(14:0/0:0/20:3n6); DG(14:0/0:0/20:4n6); DG(14:0/0:0/22:2n6); DG(14:0/0:0/22:4n6); DG(14:0/0:0/22:5n6); DG(14:0/0:0/18:3n3); DG(14:0/0:0/18:4n3); DG(14:0/0:0/20:4n3); DG(14:0/0:0/20:5n3); DG(14:0/0:0/22:5n3); DG(14:0/0:0/22:6n3); DG(15:0/0:0/15:0); DG(15:0/0:0/16:0); DG(15:0/0:0/18:0); DG(15:0/0:0/20:0); DG(15:0/0:0/22:0); DG(15:0/0:0/24:0); DG(15:0/0:0/14:1n5); DG(15:0/0:0/16:1n7); DG(15:0/0:0/18:1n7); DG(15:0/0:0/18:1n9); DG(15:0/0:0/20:1n9); DG(15:0/0:0/20:3n9); DG(15:0/0:0/22:1n9); DG(15:0/0:0/24:1n9); DG(15:0/0:0/18:2n6); DG(15:0/0:0/18:3n6); DG(15:0/0:0/20:2n6); DG(15:0/0:0/20:3n6); DG(15:0/0:0/20:4n6); DG(15:0/0:0/22:2n6); DG(15:0/0:0/22:4n6); DG(15:0/0:0/22:5n6); DG(15:0/0:0/18:3n3); DG(15:0/0:0/18:4n3); DG(15:0/0:0/20:4n3); DG(15:0/0:0/20:5n3); DG(15:0/0:0/22:5n3); DG(15:0/0:0/22:6n3); DG(16:0/0:0/18:0); DG(16:0/0:0/20:0); DG(16:0/0:0/22:0); DG(16:0/0:0/24:0); DG(16:0/0:0/14:1n5); DG(16:0/0:0/16:1n7); DG(16:0/0:0/18:1n7); DG(16:0/0:0/18:1n9); DG(16:0/0:0/20:1n9); DG(16:0/0:0/20:3n9); DG(16:0/0:0/22:1n9); DG(16:0/0:0/24:1n9); DG(16:0/0:0/18:2n6); DG(16:0/0:0/18:3n6); DG(16:0/0:0/20:2n6); DG(16:0/0:0/20:3n6); DG(16:0/0:0/20:4n6); DG(16:0/0:0/22:2n6); DG(16:0/0:0/22:4n6); DG(16:0/0:0/22:5n6); DG(16:0/0:0/18:3n3); DG(16:0/0:0/18:4n3); DG(16:0/0:0/20:4n3); DG(16:0/0:0/20:5n3); DG(16:0/0:0/22:5n3); DG(16:0/0:0/22:6n3); DG(18:0/0:0/18:0); DG(18:0/0:0/20:0); DG(18:0/0:0/22:0); DG(18:0/0:0/24:0); DG(18:0/0:0/14:1n5); DG(18:0/0:0/16:1n7); DG(18:0/0:0/18:1n7); DG(18:0/0:0/18:1n9); DG(18:0/0:0/20:1n9); DG(18:0/0:0/20:3n9); DG(18:0/0:0/22:1n9); DG(18:0/0:0/24:1n9); DG(18:0/0:0/18:2n6); DG(18:0/0:0/18:3n6); DG(18:0/0:0/20:2n6); DG(18:0/0:0/20:3n6); DG(18:0/0:0/20:4n6); DG(18:0/0:0/22:2n6); DG(18:0/0:0/22:4n6); DG(18:0/0:0/22:5n6); DG(18:0/0:0/18:3n3); DG(18:0/0:0/18:4n3); DG(18:0/0:0/20:4n3); DG(18:0/0:0/20:5n3); DG(18:0/0:0/22:5n3); DG(18:0/0:0/22:6n3); DG(20:0/0:0/20:0); DG(20:0/0:0/22:0); DG(20:0/0:0/24:0); DG(20:0/0:0/14:1n5); DG(20:0/0:0/16:1n7); DG(20:0/0:0/18:1n7); DG(20:0/0:0/18:1n9); DG(20:0/0:0/20:1n9); DG(20:0/0:0/20:3n9); DG(20:0/0:0/22:1n9); DG(20:0/0:0/24:1n9); DG(20:0/0:0/18:2n6); DG(20:0/0:0/18:3n6); DG(20:0/0:0/20:2n6); DG(20:0/0:0/20:3n6); DG(20:0/0:0/20:4n6); DG(20:0/0:0/22:2n6); DG(20:0/0:0/22:4n6); DG(20:0/0:0/22:5n6); DG(20:0/0:0/18:3n3); DG(20:0/0:0/18:4n3); DG(20:0/0:0/20:4n3); DG(20:0/0:0/20:5n3); DG(20:0/0:0/22:5n3); DG(20:0/0:0/22:6n3); DG(22:0/0:0/22:0); DG(22:0/0:0/24:0); DG(22:0/0:0/14:1n5); DG(22:0/0:0/16:1n7); DG(22:0/0:0/18:1n7); DG(22:0/0:0/18:1n9); DG(22:0/0:0/20:1n9); DG(22:0/0:0/20:3n9); DG(22:0/0:0/22:1n9); DG(22:0/0:0/24:1n9); DG(22:0/0:0/18:2n6); DG(22:0/0:0/18:3n6); DG(22:0/0:0/20:2n6); DG(22:0/0:0/20:3n6); DG(22:0/0:0/20:4n6); DG(22:0/0:0/22:2n6); DG(22:0/0:0/22:4n6); DG(22:0/0:0/22:5n6); DG(22:0/0:0/18:3n3); DG(22:0/0:0/18:4n3); DG(22:0/0:0/20:4n3); DG(22:0/0:0/20:5n3); DG(22:0/0:0/22:5n3); DG(22:0/0:0/22:6n3); DG(24:0/0:0/24:0); DG(24:0/0:0/14:1n5); DG(24:0/0:0/16:1n7); DG(24:0/0:0/18:1n7); DG(24:0/0:0/18:1n9); DG(24:0/0:0/20:1n9); DG(24:0/0:0/20:3n9); DG(24:0/0:0/22:1n9); DG(24:0/0:0/24:1n9); DG(24:0/0:0/18:2n6); DG(24:0/0:0/18:3n6); DG(24:0/0:0/20:2n6); DG(24:0/0:0/20:3n6); DG(24:0/0:0/20:4n6); DG(24:0/0:0/22:2n6); DG(24:0/0:0/22:4n6); DG(24:0/0:0/22:5n6); DG(24:0/0:0/18:3n3); DG(24:0/0:0/18:4n3); DG(24:0/0:0/20:4n3); DG(24:0/0:0/20:5n3); DG(24:0/0:0/22:5n3); DG(24:0/0:0/22:6n3); DG(14:1n5/0:0/14:1n5); DG(14:1n5/0:0/16:1n7); DG(14:1n5/0:0/18:1n7); DG(14:1n5/0:0/18:1n9); DG(14:1n5/0:0/20:1n9); DG(14:1n5/0:0/20:3n9); DG(14:1n5/0:0/22:1n9); DG(14:1n5/0:0/24:1n9); DG(14:1n5/0:0/18:2n6); DG(14:1n5/0:0/18:3n6); DG(14:1n5/0:0/20:2n6); DG(14:1n5/0:0/20:3n6); DG(14:1n5/0:0/20:4n6); DG(14:1n5/0:0/22:2n6); DG(14:1n5/0:0/22:4n6); DG(14:1n5/0:0/22:5n6); DG(14:1n5/0:0/18:3n3); DG(14:1n5/0:0/18:4n3); DG(14:1n5/0:0/20:4n3); DG(14:1n5/0:0/20:5n3); DG(14:1n5/0:0/22:5n3); DG(14:1n5/0:0/22:6n3); DG(16:1n7/0:0/16:1n7); DG(16:1n7/0:0/18:1n7); DG(16:1n7/0:0/18:1n9); DG(16:1n7/0:0/20:1n9); DG(16:1n7/0:0/20:3n9); DG(16:1n7/0:0/22:1n9); DG(16:1n7/0:0/24:1n9); DG(16:1n7/0:0/18:2n6); DG(16:1n7/0:0/18:3n6); DG(16:1n7/0:0/20:2n6); DG(16:1n7/0:0/20:3n6); DG(16:1n7/0:0/20:4n6); DG(16:1n7/0:0/22:2n6); DG(16:1n7/0:0/22:4n6); DG(16:1n7/0:0/22:5n6); DG(16:1n7/0:0/18:3n3); DG(16:1n7/0:0/18:4n3); DG(16:1n7/0:0/20:4n3); DG(16:1n7/0:0/20:5n3); DG(16:1n7/0:0/22:5n3); DG(16:1n7/0:0/22:6n3); DG(18:1n7/0:0/18:1n7); DG(18:1n7/0:0/18:1n9); DG(18:1n7/0:0/20:1n9); DG(18:1n7/0:0/20:3n9); DG(18:1n7/0:0/22:1n9); DG(18:1n7/0:0/24:1n9); DG(18:1n7/0:0/18:2n6); DG(18:1n7/0:0/18:3n6); DG(18:1n7/0:0/20:2n6); DG(18:1n7/0:0/20:3n6); DG(18:1n7/0:0/20:4n6); DG(18:1n7/0:0/22:2n6); DG(18:1n7/0:0/22:4n6); DG(18:1n7/0:0/22:5n6); DG(18:1n7/0:0/18:3n3); DG(18:1n7/0:0/18:4n3); DG(18:1n7/0:0/20:4n3); DG(18:1n7/0:0/20:5n3); DG(18:1n7/0:0/22:5n3); DG(18:1n7/0:0/22:6n3); DG(18:1n9/0:0/18:1n9); DG(18:1n9/0:0/20:1n9); DG(18:1n9/0:0/20:3n9); DG(18:1n9/0:0/22:1n9); DG(18:1n9/0:0/24:1n9); DG(18:1n9/0:0/18:2n6); DG(18:1n9/0:0/18:3n6); DG(18:1n9/0:0/20:2n6); DG(18:1n9/0:0/20:3n6); DG(18:1n9/0:0/20:4n6); DG(18:1n9/0:0/22:2n6); DG(18:1n9/0:0/22:4n6); DG(18:1n9/0:0/22:5n6); DG(18:1n9/0:0/18:3n3); DG(18:1n9/0:0/18:4n3); DG(18:1n9/0:0/20:4n3); DG(18:1n9/0:0/20:5n3); DG(18:1n9/0:0/22:5n3); DG(18:1n9/0:0/22:6n3); DG(20:1n9/0:0/20:1n9); DG(20:1n9/0:0/20:3n9); DG(20:1n9/0:0/22:1n9); DG(20:1n9/0:0/24:1n9); DG(20:1n9/0:0/18:2n6); DG(20:1n9/0:0/18:3n6); DG(20:1n9/0:0/20:2n6); DG(20:1n9/0:0/20:3n6); DG(20:1n9/0:0/20:4n6); DG(20:1n9/0:0/22:2n6); DG(20:1n9/0:0/22:4n6); DG(20:1n9/0:0/22:5n6); DG(20:1n9/0:0/18:3n3); DG(20:1n9/0:0/18:4n3); DG(20:1n9/0:0/20:4n3); DG(20:1n9/0:0/20:5n3); DG(20:1n9/0:0/22:5n3); DG(20:1n9/0:0/22:6n3); DG(20:3n9/0:0/20:3n9); DG(20:3n9/0:0/22:1n9); DG(20:3n9/0:0/24:1n9); DG(20:3n9/0:0/18:2n6); DG(20:3n9/0:0/18:3n6); DG(20:3n9/0:0/20:2n6); DG(20:3n9/0:0/20:3n6); DG(20:3n9/0:0/20:4n6); DG(20:3n9/0:0/22:2n6); DG(20:3n9/0:0/22:4n6); DG(20:3n9/0:0/22:5n6); DG(20:3n9/0:0/18:3n3); DG(20:3n9/0:0/18:4n3); DG(20:3n9/0:0/20:4n3); DG(20:3n9/0:0/20:5n3); DG(20:3n9/0:0/22:5n3); DG(20:3n9/0:0/22:6n3); DG(22:1n9/0:0/22:1n9); DG(22:1n9/0:0/24:1n9); DG(22:1n9/0:0/18:2n6); DG(22:1n9/0:0/18:3n6); DG(22:1n9/0:0/20:2n6); DG(22:1n9/0:0/20:3n6); DG(22:1n9/0:0/20:4n6); DG(22:1n9/0:0/22:2n6); DG(22:1n9/0:0/22:4n6); DG(22:1n9/0:0/22:5n6); DG(22:1n9/0:0/18:3n3); DG(22:1n9/0:0/18:4n3); DG(22:1n9/0:0/20:4n3); DG(22:1n9/0:0/20:5n3); DG(22:1n9/0:0/22:5n3); DG(22:1n9/0:0/22:6n3); DG(24:1n9/0:0/24:1n9); DG(24:1n9/0:0/18:2n6); DG(24:1n9/0:0/18:3n6); DG(24:1n9/0:0/20:2n6); DG(24:1n9/0:0/20:3n6); DG(24:1n9/0:0/20:4n6); DG(24:1n9/0:0/22:2n6); DG(24:1n9/0:0/22:4n6); DG(24:1n9/0:0/22:5n6); DG(24:1n9/0:0/18:3n3); DG(24:1n9/0:0/18:4n3); DG(24:1n9/0:0/20:4n3); DG(24:1n9/0:0/20:5n3); DG(24:1n9/0:0/22:5n3); DG(24:1n9/0:0/22:6n3); DG(18:2n6/0:0/18:2n6); DG(18:2n6/0:0/18:3n6); DG(18:2n6/0:0/20:2n6); DG(18:2n6/0:0/20:3n6); DG(18:2n6/0:0/20:4n6); DG(18:2n6/0:0/22:2n6); DG(18:2n6/0:0/22:4n6); DG(18:2n6/0:0/22:5n6); DG(18:2n6/0:0/18:3n3); DG(18:2n6/0:0/18:4n3); DG(18:2n6/0:0/20:4n3); DG(18:2n6/0:0/20:5n3); DG(18:2n6/0:0/22:5n3); DG(18:2n6/0:0/22:6n3); DG(18:3n6/0:0/18:3n6); DG(18:3n6/0:0/20:2n6); DG(18:3n6/0:0/20:3n6); DG(18:3n6/0:0/20:4n6); DG(18:3n6/0:0/22:2n6); DG(18:3n6/0:0/22:4n6); DG(18:3n6/0:0/22:5n6); DG(18:3n6/0:0/18:3n3); DG(18:3n6/0:0/18:4n3); DG(18:3n6/0:0/20:4n3); DG(18:3n6/0:0/20:5n3); DG(18:3n6/0:0/22:5n3); DG(18:3n6/0:0/22:6n3); DG(20:2n6/0:0/20:2n6); DG(20:2n6/0:0/20:3n6); DG(20:2n6/0:0/20:4n6); DG(20:2n6/0:0/22:2n6); DG(20:2n6/0:0/22:4n6); DG(20:2n6/0:0/22:5n6); DG(20:2n6/0:0/18:3n3); DG(20:2n6/0:0/18:4n3); DG(20:2n6/0:0/20:4n3); DG(20:2n6/0:0/20:5n3); DG(20:2n6/0:0/22:5n3); DG(20:2n6/0:0/22:6n3); DG(20:3n6/0:0/20:3n6); DG(20:3n6/0:0/20:4n6); DG(20:3n6/0:0/22:2n6); DG(20:3n6/0:0/22:4n6); DG(20:3n6/0:0/22:5n6); DG(20:3n6/0:0/18:3n3); DG(20:3n6/0:0/18:4n3); DG(20:3n6/0:0/20:4n3); DG(20:3n6/0:0/20:5n3); DG(20:3n6/0:0/22:5n3); DG(20:3n6/0:0/22:6n3); DG(20:4n6/0:0/20:4n6); DG(20:4n6/0:0/22:2n6); DG(20:4n6/0:0/22:4n6); DG(20:4n6/0:0/22:5n6); DG(20:4n6/0:0/18:3n3); DG(20:4n6/0:0/18:4n3); DG(20:4n6/0:0/20:4n3); DG(20:4n6/0:0/20:5n3); DG(20:4n6/0:0/22:5n3); DG(20:4n6/0:0/22:6n3); DG(22:2n6/0:0/22:2n6); DG(22:2n6/0:0/22:4n6); DG(22:2n6/0:0/22:5n6); DG(22:2n6/0:0/18:3n3); DG(22:2n6/0:0/18:4n3); DG(22:2n6/0:0/20:4n3); DG(22:2n6/0:0/20:5n3); DG(22:2n6/0:0/22:5n3); DG(22:2n6/0:0/22:6n3); DG(22:4n6/0:0/22:4n6); DG(22:4n6/0:0/22:5n6); DG(22:4n6/0:0/18:3n3); DG(22:4n6/0:0/18:4n3); DG(22:4n6/0:0/20:4n3); DG(22:4n6/0:0/20:5n3); DG(22:4n6/0:0/22:5n3); DG(22:4n6/0:0/22:6n3); DG(22:5n6/0:0/22:5n6); DG(22:5n6/0:0/18:3n3); DG(22:5n6/0:0/18:4n3); DG(22:5n6/0:0/20:4n3); DG(22:5n6/0:0/20:5n3); DG(22:5n6/0:0/22:5n3); DG(22:5n6/0:0/22:6n3); DG(18:3n3/0:0/18:3n3); DG(18:3n3/0:0/18:4n3); DG(18:3n3/0:0/20:4n3); DG(18:3n3/0:0/20:5n3); DG(18:3n3/0:0/22:5n3); DG(18:3n3/0:0/22:6n3); DG(18:4n3/0:0/18:4n3); DG(18:4n3/0:0/20:4n3); DG(18:4n3/0:0/20:5n3); DG(18:4n3/0:0/22:5n3); DG(18:4n3/0:0/22:6n3); DG(20:4n3/0:0/20:4n3); DG(20:4n3/0:0/20:5n3); DG(20:4n3/0:0/22:5n3); DG(20:4n3/0:0/22:6n3); DG(20:5n3/0:0/20:5n3); DG(20:5n3/0:0/22:5n3); DG(20:5n3/0:0/22:6n3); DG(22:5n3/0:0/22:5n3); DG(22:5n3/0:0/22:6n3); DG(22:6n3/0:0/22:6n3)

Gene Ontology
Process: intracellular signaling pathway; signaling; signaling pathway